Transport, Endoplasmic Reticular in an organism or community that the file does not name
Subsystem of Skeletal Muscle ['T3(81403)'] (ACabbia/tissueModels-distance), a genome-scale metabolic model of an organism or community that the file does not name. It holds 63 reactions and 7 genes.
The model file names no subsystems; reactions are grouped by the subsystem or pathway that their identifiers have in BiGG, VMH, KEGG or MetaCyc, so a group may be only a fragment of its pathway.

1. glucuronidated compound transport
   5alpha-Dihydrotestosterone glucuronide [cytoplasm] ⇌ 5alpha-Dihydrotestosterone glucuronide [endoplasmic reticulum]

2. 5 alpha dihydrotesterone intracellular transport
   17beta-hydroxy-5alpha-androstan-3-one [endoplasmic reticulum] ⇌ 17beta-hydroxy-5alpha-androstan-3-one [cytoplasm]

3. cholesterol precursor intracellular transport
   cholesta-5,7-dien-3beta-ol [endoplasmic reticulum] ⇌ cholesta-5,7-dien-3beta-ol [cytoplasm]

4. acetyl-coa transport
   acetyl-CoA(4-) [cytoplasm] ⇌ acetyl-CoA(4-) [endoplasmic reticulum]
   Genes: HGNC:95

5. glucuronidated compound transport (ER)
   androsterone 3-glucosiduronic acid [cytoplasm] ⇌ androsterone 3-glucosiduronic acid [endoplasmic reticulum]

6. androsterone intracellular transport
   androsterone [endoplasmic reticulum] ⇌ androsterone [cytoplasm]

7. intracellular transport
   arachidonate [cytoplasm] ⇌ arachidonate [endoplasmic reticulum]

8. Asn-X-Ser/Thr transport (from ER to lysosome)
   protein-linked asparagine residue (N-glycosylation site) [endoplasmic reticulum] ⇌ protein-linked asparagine residue (N-glycosylation site) [lysosome]

9. ADP/ATP transporter, endoplasmic reticulum, EC 2.7.4.6
   ADP(3-) [endoplasmic reticulum] + ATP(4-) [cytoplasm] ⇌ ADP(3-) [cytoplasm] + ATP(4-) [endoplasmic reticulum]

10. AMP/ATP transporter, endoplasmic reticulum
   AMP(2-) [endoplasmic reticulum] + ATP(4-) [cytoplasm] ⇌ AMP(2-) [cytoplasm] + ATP(4-) [endoplasmic reticulum]

11. ceramide transport protein
   N-acylsphingosine [cytoplasm] ⇌ N-acylsphingosine [endoplasmic reticulum]
   Genes: HGNC:2205

12. ceramide transport protein
   D-glucosyl-N-acylsphingosine [cytoplasm] ⇌ D-glucosyl-N-acylsphingosine [endoplasmic reticulum]
   Genes: HGNC:2205

13. CO2 endoplasmic reticular transport via diffusion
   CO2 [cytoplasm] ⇌ CO2 [endoplasmic reticulum]

14. COA transporter, endoplasmic reticulum
   coenzyme A(4-) [cytoplasm] ⇌ coenzyme A(4-) [endoplasmic reticulum]

15. diacylglycerol ER export
   diglyceride [endoplasmic reticulum] → diglyceride [cytoplasm]

16. estradiol intracellular transport
   17beta-estradiol [endoplasmic reticulum] ⇌ 17beta-estradiol [cytoplasm]

17. estrone intracellular transport
   Estrone cytosol [endoplasmic reticulum] ⇌ Estrone cytosol [cytoplasm]

18. FADH2 transporter, endoplasmic reticulum
   FADH2(2-) [cytoplasm] → FADH2(2-) [endoplasmic reticulum]

19. FAD transporter, endoplasmic reticulum
   FAD [endoplasmic reticulum] → FAD [cytoplasm]

20. FOR transporter, endoplasmic reticulum
   formate [cytoplasm] ⇌ formate [endoplasmic reticulum]

21. glucose 6-phosphate endoplasmic reticular transport via diffusion
   D-glucopyranose 6-phosphate(2-) [cytoplasm] ⇌ D-glucopyranose 6-phosphate(2-) [endoplasmic reticulum]
   Genes: HGNC:4061

22. glucosaminyl-acylphosphatidylinositol ER flippase
   N-acetyl-D-glucosaminylphosphatidylinositol [cytoplasm] → N-acetyl-D-glucosaminylphosphatidylinositol [endoplasmic reticulum]

23. glucose transport, endoplasmic reticulum
   D-glucopyranose [cytoplasm] ⇌ D-glucopyranose [endoplasmic reticulum]

24. glucuronate endoplasmic reticular transport
   D-glucuronate [cytoplasm] → D-glucuronate [endoplasmic reticulum]

25. intracellular transport
   L-glutamate(1-) [cytoplasm] ⇌ L-glutamate(1-) [endoplasmic reticulum]

26. glutathione transport via diffusion
   glutathionate(1-) [cytoplasm] ⇌ glutathionate(1-) [endoplasmic reticulum]

27. L-gulonate endoplasmic reticular export
   L-gulonate [endoplasmic reticulum] → L-gulonate [cytoplasm]

28. H2O endoplasmic reticulum transport
   H2O [cytoplasm] ⇌ H2O [endoplasmic reticulum]

29. palmitate ER export
   palmitate [endoplasmic reticulum] → palmitate [cytoplasm]

30. H transporter, endoplasmic reticulum
   H+ [cytoplasm] ⇌ H+ [endoplasmic reticulum]

31. leukotriene intracellular transport
   leukotriene A4(1-) [cytoplasm] ⇌ leukotriene A4(1-) [endoplasmic reticulum]

32. leukotriene intracellular transport
   leukotriene D4 [cytoplasm] ⇌ leukotriene D4 [endoplasmic reticulum]

33. mannose efflux from endoplasmic reticulum
   D-mannose [endoplasmic reticulum] → D-mannose [cytoplasm]

34. NADPH transporter, endoplasmic reticulum
   NADPH(4-) [cytoplasm] → NADPH(4-) [endoplasmic reticulum]

35. NADP transporter, endoplasmic reticulum
   NADP(3-) [endoplasmic reticulum] → NADP(3-) [cytoplasm]

36. O2  transport, endoplasmic reticulum
   dioxygen [cytoplasm] ⇌ dioxygen [endoplasmic reticulum]

37. phosphatidylethanolamine scramblase
   phosphatidylethanolamine [cytoplasm] ⇌ phosphatidylethanolamine [endoplasmic reticulum]

38. phosphate transport, endoplasmic reticulum
   phosphate [endoplasmic reticulum] ⇌ phosphate [cytoplasm]
   Genes: HGNC:4061

39. Diphosphate transporter, endoplasmic reticulum
   diphosphate(3-) [cytoplasm] ⇌ diphosphate(3-) [endoplasmic reticulum]

40. Utilized transport
   phosphate [endoplasmic reticulum] + diphosphate(3-) [cytoplasm] ⇌ phosphate [cytoplasm] + diphosphate(3-) [endoplasmic reticulum]

41. sphingosine-1-phosphate transport
   sphingosine 1-phosphate(1-) [cytoplasm] ⇌ sphingosine 1-phosphate(1-) [endoplasmic reticulum]

42. glucuronidated compound transport
   testosterone 17-glucosiduronic acid [cytoplasm] ⇌ testosterone 17-glucosiduronic acid [endoplasmic reticulum]

43. testosterone intracellular transport
   testosterone [endoplasmic reticulum] ⇌ testosterone [cytoplasm]

44. lipid, flip-flop intracellular transport
   7alpha,12alpha-dihydroxycholest-4-en-3-one [cytoplasm] ⇌ 7alpha,12alpha-dihydroxycholest-4-en-3-one [endoplasmic reticulum]

45. 27 trihydroxy cholesterol transport
   7alpha,26-dihydroxycholesterol [endoplasmic reticulum] ⇌ 7alpha,26-dihydroxycholesterol [cytoplasm]

46. Free diffusion
   D-ribulose 5-phosphate(2-) [cytoplasm] ⇌ D-ribulose 5-phosphate(2-) [endoplasmic reticulum]

47. Postulated transport reaction
   aldehydo-N-acetyl-D-mannosamine [endoplasmic reticulum] → aldehydo-N-acetyl-D-mannosamine [extracellular space]

48. Postulated transport reaction
   N-[(R)-pantothenoyl]-L-cysteinate [cytoplasm] ⇌ N-[(R)-pantothenoyl]-L-cysteinate [mitochondrion]

49. Transport reaction
   3alpha,7alpha-dihydroxy-5beta-cholestan-26-oic acid [cytoplasm] → 3alpha,7alpha-dihydroxy-5beta-cholestan-26-oic acid [endoplasmic reticulum]

50. Transport reaction
   3alpha,7alpha,12alpha-trihydroxy-5beta-cholestan-26-oic acid [cytoplasm] → 3alpha,7alpha,12alpha-trihydroxy-5beta-cholestan-26-oic acid [endoplasmic reticulum]

51. Transport reaction
   linoleoyl-CoA [cytoplasm] ⇌ linoleoyl-CoA [endoplasmic reticulum]

52. ATP-binding Cassette (ABC) TCDB:3.A.1.208.8
   taurolithocholic acid sulfate(2-) [cytoplasm] + ATP(4-) [cytoplasm] + H2O [cytoplasm] → taurolithocholic acid sulfate(2-) [extracellular space] + ADP(3-) [cytoplasm] + H+ [cytoplasm] + phosphate [cytoplasm]
   Genes: HGNC:51

53. Utilized transport
   gamma-linolenoyl-CoA(4-) [cytoplasm] ⇌ gamma-linolenoyl-CoA(4-) [endoplasmic reticulum]

54. transport of Farnesyl diphosphate into the endoplasmic reticulum
   2-trans,6-trans-farnesyl diphosphate(3-) [cytoplasm] ⇌ 2-trans,6-trans-farnesyl diphosphate(3-) [endoplasmic reticulum]

55. UDPGlcA endoplasmic reticulum transport via UMP antiport
   UDP-alpha-D-glucuronate(3-) [endoplasmic reticulum] + UMP(2-) [cytoplasm] ⇌ UDP-alpha-D-glucuronate(3-) [cytoplasm] + UMP(2-) [endoplasmic reticulum]
   Genes: HGNC:20800

56. UDP-Glc endoplasmic reticulum transport via CMP antiport
   UDP-D-glucose(2-) [cytoplasm] + UMP(2-) [endoplasmic reticulum] ⇌ UDP-D-glucose(2-) [endoplasmic reticulum] + UMP(2-) [cytoplasm]

57. Drug/Metabolite Transporter (DMT) TCDB:2.A.7.12.7
   UDP-N-acetyl-alpha-D-glucosamine(2-) [cytoplasm] + UMP(2-) [endoplasmic reticulum] → UDP-N-acetyl-alpha-D-glucosamine(2-) [endoplasmic reticulum] + UMP(2-) [cytoplasm]
   Genes: HGNC:11023

58. Mitochondrial Carrier (MC) TCDB:2.A.29.8.3
   O-acetyl-L-carnitine [endoplasmic reticulum] + (R)-carnitine [cytoplasm] ⇌ O-acetyl-L-carnitine [cytoplasm] + (R)-carnitine [endoplasmic reticulum]
   Genes: HGNC:1421

59. Facilitated diffusion
   (R)-carnitine [cytoplasm] + O-palmitoyl-L-carnitine [endoplasmic reticulum] ⇌ (R)-carnitine [endoplasmic reticulum] + O-palmitoyl-L-carnitine [cytoplasm]

60. Facilitated diffusion
   (R)-carnitine [cytoplasm] + O-palmitoleoylcarnitine [endoplasmic reticulum] ⇌ (R)-carnitine [endoplasmic reticulum] + O-palmitoleoylcarnitine [cytoplasm]

61. Facilitated diffusion
   (R)-carnitine [cytoplasm] + O-linoelaidylcarnitine [endoplasmic reticulum] ⇌ (R)-carnitine [endoplasmic reticulum] + O-linoelaidylcarnitine [cytoplasm]

62. Utilized transport
   (R)-carnitine [endoplasmic reticulum] + linoleate [cytoplasm] ⇌ (R)-carnitine [cytoplasm] + linoleate [endoplasmic reticulum]

63. Utilized transport
   (R)-carnitine [endoplasmic reticulum] + palmitoleate [cytoplasm] ⇌ (R)-carnitine [cytoplasm] + palmitoleate [endoplasmic reticulum]

Genes: HGNC:95, HGNC:2205, HGNC:4061, HGNC:20800, HGNC:11023, HGNC:1421, HGNC:51